beta-Alanine metabolism in an organism or community that the file does not name
Subsystem of . (ModelSEED/MicrobiomeNotebooks), a genome-scale metabolic model of an organism or community that the file does not name. It holds 3 reactions and 3 genes.
The model file names no subsystems; reactions are grouped by the subsystem or pathway that their identifiers have in BiGG, VMH, KEGG or MetaCyc, so a group may be only a fragment of its pathway.

1. L-aspartate 1-carboxy-lyase (beta-alanine-forming), EC 4.1.1.11, 4.1.1.15
   L-Aspartate + H+ → CO2 + beta-Alanine  (cytosol)
   Genes: NCJBIN_16870

2. 3-aminopropanal:NAD+ oxidoreductase, EC 1.2.1.-, 1.2.1.19, 1.2.1.3
   NADH + 2 H+ + beta-Alanine ⇌ H2O + NAD + 3-Aminopropanal  (cytosol)
   Genes: NCJBIN_10595

3. (R)-Pantoate:beta-alanine ligase (AMP-forming), EC 6.3.2.1
   ATP + beta-Alanine + Pantoate → PPi + AMP + 2 H+ + PAN  (cytosol)
   Genes: NCJBIN_16865

Genes: NCJBIN_16870, NCJBIN_10595, NCJBIN_16865